A KEGG organism pathway
Organism: Nocardioidaceae bacterium TYQ2 (Prokaryotes > Bacteria > Actinomycetota > unclassified Nocardioidaceae) (part 2 of 6)
The steps and any description are KEGG's general ones. This genome's genes are matched to them by orthology.

## Reaction sequence 10
Alternative to steps 3-4: Adenosyl cobyrinate hexaamide <=> Adenosyl cobinamide phosphate. Adenosyl cobyrinate hexaamide + D-1-Aminopropan-2-ol O-phosphate + ATP <=> Adenosyl cobinamide phosphate + ADP + Orthophosphate (R06529, EC 6.3.1.10). Catalysed by adenosylcobinamide-phosphate synthase: cbiB.
5. Adenosyl cobinamide phosphate <=> Adenosine-GDP-cobinamide. Adenosyl cobinamide phosphate + GTP <=> Adenosine-GDP-cobinamide + Diphosphate (R05222, EC 2.7.7.62). Catalysed by adenosylcobinamide kinase / adenosylcobinamide-phosphate guanylyltransferase: cobU.
6. New starting compound: Dimethylbenzimidazole <=> N1-(5-Phospho-alpha-D-ribosyl)-5,6-dimethylbenzimidazole. Nicotinate D-ribonucleotide + Dimethylbenzimidazole <=> Nicotinate + N1-(5-Phospho-alpha-D-ribosyl)-5,6-dimethylbenzimidazole + H+ (R04148, EC 2.4.2.21). Catalysed by nicotinate-nucleotide--dimethylbenzimidazole phosphoribosyltransferase: cobT (KLP28_07545).
7. N1-(5-Phospho-alpha-D-ribosyl)-5,6-dimethylbenzimidazole <=> alpha-Ribazole. N1-(5-Phospho-alpha-D-ribosyl)-5,6-dimethylbenzimidazole + H2O <=> alpha-Ribazole + Orthophosphate (R04594, EC 3.1.3.73). Catalysed by ribonuclease H / adenosylcobalamin/alpha-ribazole phosphatase: KLP28_03150.
8. Adenosine-GDP-cobinamide + alpha-Ribazole <=> Cobamide coenzyme. Cobamide coenzyme + GMP <=> Adenosine-GDP-cobinamide + alpha-Ribazole (R05223, EC 2.7.8.26). Catalysed by adenosylcobinamide-GDP ribazoletransferase: cobS (KLP28_07550).

## Reaction sequence 11
1. Oxaloacetate <=> Phosphoenolpyruvate. GTP + Oxaloacetate <=> GDP + Phosphoenolpyruvate + CO2 (R00431, EC 4.1.1.32). Catalysed by phosphoenolpyruvate carboxykinase (GTP): KLP28_07200. Alternatively: ITP + Oxaloacetate <=> IDP + Phosphoenolpyruvate + CO2 (R00726, EC 4.1.1.32). Catalysed by phosphoenolpyruvate carboxykinase (GTP): KLP28_07200.
2. Phosphoenolpyruvate <=> 2-Phospho-D-glycerate. Reaction R00658 (eno), as in step 9 of reaction sequence 8.
3. 2-Phospho-D-glycerate <=> 3-Phospho-D-glycerate. Reaction R01518 (KLP28_09745), as in step 8 of reaction sequence 8.
4. 3-Phospho-D-glycerate <=> 3-Phospho-D-glyceroyl phosphate. Reaction R01512 (KLP28_15730), as in step 7 of reaction sequence 8.
5. 3-Phospho-D-glyceroyl phosphate <=> D-Glyceraldehyde 3-phosphate. Reaction R01061 (gap), as in step 6 of reaction sequence 8.
6. D-Glyceraldehyde 3-phosphate <=> Glycerone phosphate. Reaction R01015 (tpiA), as in step 5 of reaction sequence 8.
7. Glycerone phosphate + D-Glyceraldehyde 3-phosphate <=> D-Fructose 1,6-bisphosphate. Reaction R01068 (fbaA), as in step 4 of reaction sequence 8.
8. D-Fructose 1,6-bisphosphate <=> D-Fructose 6-phosphate. D-Fructose 1,6-bisphosphate + H2O <=> D-Fructose 6-phosphate + Orthophosphate (R00762, EC 3.1.3.11). Catalysed by fructose-1,6-bisphosphatase II: glpX (KLP28_11985).

## Reaction sequence 12
1. L-Glutamyl-tRNA(Glu) <=> (S)-4-Amino-5-oxopentanoate. L-Glutamyl-tRNA(Glu) + NADPH + H+ <=> (S)-4-Amino-5-oxopentanoate + tRNA(Glu) + NADP+ (R04109, EC 1.2.1.70). Catalysed by glutamyl-tRNA reductase: KLP28_05075.
2. (S)-4-Amino-5-oxopentanoate <=> 5-Aminolevulinate. 5-Aminolevulinate <=> (S)-4-Amino-5-oxopentanoate (R02272, EC 5.4.3.8). Catalysed by glutamate-1-semialdehyde 2,1-aminomutase: hemL (KLP28_04650).
3. 5-Aminolevulinate <=> Porphobilinogen. 2 5-Aminolevulinate <=> Porphobilinogen + 2 H2O (R00036, EC 4.2.1.24). Catalysed by porphobilinogen synthase: hemB (KLP28_05060).
4. Porphobilinogen <=> Hydroxymethylbilane. 4 Porphobilinogen + H2O <=> Hydroxymethylbilane + 4 Ammonia (R00084, EC 2.5.1.61). Catalysed by hydroxymethylbilane synthase: hemC (KLP28_05070).
5. Hydroxymethylbilane <=> Uroporphyrinogen III. Hydroxymethylbilane <=> Uroporphyrinogen III + H2O (R03165, EC 4.2.1.75). Catalysed by uroporphyrinogen-III synthase: KLP28_06265; uroporphyrinogen III methyltransferase / synthase: KLP28_05065.
6. Uroporphyrinogen III <=> Coproporphyrinogen III. Uroporphyrinogen III <=> Coproporphyrinogen III + 4 CO2 (R03197, EC 4.1.1.37). Catalysed by uroporphyrinogen decarboxylase: hemE (KLP28_15505).
7. Coproporphyrinogen III <=> Coproporphyrin III. Coproporphyrinogen III + 3 Oxygen <=> Coproporphyrin III + 3 Hydrogen peroxide (R04178, EC 1.3.3.15). Catalysed by protoporphyrinogen/coproporphyrinogen III oxidase: hemG (KLP28_15580).
8. Coproporphyrin III <=> Fe-coproporphyrin III. Fe-coproporphyrin III + 2 H+ <=> Coproporphyrin III + Fe2+ (R11329, EC 4.99.1.9). Catalysed by protoporphyrin/coproporphyrin ferrochelatase: KLP28_15105.
9. Fe-coproporphyrin III <=> Heme. Fe-coproporphyrin III + 2 Hydrogen peroxide <=> Heme + 2 CO2 + 4 H2O (R11522, EC 1.3.98.5). Catalysed by hydrogen peroxide-dependent heme synthase: KLP28_15585.

## Reaction sequence 13
1. ADP <=> dADP. dADP + Thioredoxin disulfide + H2O <=> Thioredoxin + ADP (R02017, EC 1.17.4.1). Catalysed by ribonucleoside-diphosphate reductase alpha chain: KLP28_00005, KLP28_15400; ribonucleoside-diphosphate reductase beta chain: KLP28_17250.
2. dADP <=> dATP. ATP + dADP <=> ADP + dATP (R01137, EC 2.7.4.6). Catalysed by nucleoside-diphosphate kinase: ndk (KLP28_03850).
3. New starting compound: GDP <=> dGDP. dGDP + Thioredoxin disulfide + H2O <=> GDP + Thioredoxin (R02019, EC 1.17.4.1). Catalysed by ribonucleoside-diphosphate reductase alpha chain: KLP28_00005, KLP28_15400; ribonucleoside-diphosphate reductase beta chain: KLP28_17250.
4. dGDP <=> dGTP. ATP + dGDP <=> ADP + dGTP (R01857, EC 2.7.4.6). Catalysed by nucleoside-diphosphate kinase: ndk.
5. New starting compound: CDP <=> dCDP. dCDP + Thioredoxin disulfide + H2O <=> Thioredoxin + CDP (R02024, EC 1.17.4.1). Catalysed by ribonucleoside-diphosphate reductase alpha chain: KLP28_00005, KLP28_15400; ribonucleoside-diphosphate reductase beta chain: KLP28_17250.
6. dCDP <=> dCTP. ATP + dCDP <=> ADP + dCTP (R02326, EC 2.7.4.6). Catalysed by nucleoside-diphosphate kinase: ndk.
7. New starting compound: UDP <=> dUDP. dUDP + Thioredoxin disulfide + H2O <=> Thioredoxin + UDP (R02018, EC 1.17.4.1). Catalysed by ribonucleoside-diphosphate reductase alpha chain: KLP28_00005, KLP28_15400; ribonucleoside-diphosphate reductase beta chain: KLP28_17250.
8. dUDP <=> dUTP. ATP + dUDP <=> ADP + dUTP (R02331, EC 2.7.4.6). Catalysed by nucleoside-diphosphate kinase: ndk.

## Reaction sequence 14
1. L-Glutamyl-tRNA(Glu) <=> (S)-4-Amino-5-oxopentanoate. Reaction R04109 (KLP28_05075), as in step 1 of reaction sequence 12.
2. (S)-4-Amino-5-oxopentanoate <=> 5-Aminolevulinate. Reaction R02272 (hemL), as in step 2 of reaction sequence 12.
3. 5-Aminolevulinate <=> Porphobilinogen. Reaction R00036 (hemB), as in step 3 of reaction sequence 12.
4. Porphobilinogen <=> Hydroxymethylbilane. Reaction R00084 (hemC), as in step 4 of reaction sequence 12.
5. Hydroxymethylbilane <=> Uroporphyrinogen III. Reaction R03165 (KLP28_06265, KLP28_05065), as in step 5 of reaction sequence 12.
6. Uroporphyrinogen III <=> Precorrin 2. 2 S-Adenosyl-L-methionine + Uroporphyrinogen III <=> 2 S-Adenosyl-L-homocysteine + Precorrin 2 (R03194, EC 2.1.1.107). Catalysed by uroporphyrin-III C-methyltransferase / precorrin-2 dehydrogenase / sirohydrochlorin ferrochelatase: cobA (KLP28_15955); uroporphyrinogen III methyltransferase / synthase: KLP28_05065.
7. Precorrin 2 <=> Sirohydrochlorin. Precorrin 2 + NAD+ <=> Sirohydrochlorin + NADH + H+ (R03947, EC 1.3.1.76). Catalysed by uroporphyrin-III C-methyltransferase / precorrin-2 dehydrogenase / sirohydrochlorin ferrochelatase: cobA.
8. Sirohydrochlorin <=> Siroheme. Siroheme + 2 H+ <=> Fe2+ + Sirohydrochlorin (R02864, EC 4.99.1.4). Catalysed by uroporphyrin-III C-methyltransferase / precorrin-2 dehydrogenase / sirohydrochlorin ferrochelatase: cobA.

## Reaction sequence 15
1. D-Fructose 6-phosphate <=> D-Glucosamine 6-phosphate. L-Glutamine + D-Fructose 6-phosphate <=> L-Glutamate + D-Glucosamine 6-phosphate (R00768, EC 2.6.1.16). Catalysed by glutamine---fructose-6-phosphate transaminase (isomerizing): glmS (KLP28_04995).
2. D-Glucosamine 6-phosphate <=> alpha-D-Glucosamine 1-phosphate. alpha-D-Glucosamine 1-phosphate <=> D-Glucosamine 6-phosphate (R02060, EC 5.4.2.10). Catalysed by phosphoglucosamine mutase: KLP28_05010.
3. alpha-D-Glucosamine 1-phosphate <=> N-Acetyl-alpha-D-glucosamine 1-phosphate. Acetyl-CoA + alpha-D-Glucosamine 1-phosphate <=> CoA + N-Acetyl-alpha-D-glucosamine 1-phosphate (R05332, EC 2.3.1.157). Catalysed by bifunctional UDP-N-acetylglucosamine pyrophosphorylase / glucosamine-1-phosphate N-acetyltransferase: glmU (KLP28_11525).
4. N-Acetyl-alpha-D-glucosamine 1-phosphate <=> UDP-N-acetyl-alpha-D-glucosamine. UTP + N-Acetyl-alpha-D-glucosamine 1-phosphate <=> Diphosphate + UDP-N-acetyl-alpha-D-glucosamine (R00416, EC 2.7.7.23). Catalysed by bifunctional UDP-N-acetylglucosamine pyrophosphorylase / glucosamine-1-phosphate N-acetyltransferase: glmU.
5. UDP-N-acetyl-alpha-D-glucosamine <=> UDP-N-acetyl-3-(1-carboxyvinyl)-D-glucosamine. Phosphoenolpyruvate + UDP-N-acetyl-alpha-D-glucosamine <=> UDP-N-acetyl-3-(1-carboxyvinyl)-D-glucosamine + Orthophosphate (R00660, EC 2.5.1.7). Catalysed by UDP-N-acetylglucosamine 1-carboxyvinyltransferase: KLP28_16240.
6. UDP-N-acetyl-3-(1-carboxyvinyl)-D-glucosamine <=> UDP-N-acetylmuramate. UDP-N-acetylmuramate + NAD+ <=> UDP-N-acetyl-3-(1-carboxyvinyl)-D-glucosamine + NADH + H+ (R03191, EC 1.3.1.98). Catalysed by UDP-N-acetylmuramate dehydrogenase: KLP28_05420. Alternatively: UDP-N-acetylmuramate + NADP+ <=> UDP-N-acetyl-3-(1-carboxyvinyl)-D-glucosamine + NADPH + H+ (R03192, EC 1.3.1.98). Catalysed by UDP-N-acetylmuramate dehydrogenase: KLP28_05420.

## Reaction sequence 16
1. L-Glutamate <=> N-Acetyl-L-glutamate. Acetyl-CoA + L-Glutamate <=> CoA + N-Acetyl-L-glutamate (R00259, EC 2.3.1.1). Catalysed by glutamate N-acetyltransferase / amino-acid N-acetyltransferase: argJ (KLP28_17075); N-acetylglutamate synthase: KLP28_12440.
2. N-Acetyl-L-glutamate <=> N-Acetyl-L-glutamate 5-phosphate. ATP + N-Acetyl-L-glutamate <=> ADP + N-Acetyl-L-glutamate 5-phosphate (R02649, EC 2.7.2.8). Catalysed by acetylglutamate kinase: argB (KLP28_17070).
3. N-Acetyl-L-glutamate 5-phosphate <=> N-Acetyl-L-glutamate 5-semialdehyde. N-Acetyl-L-glutamate 5-semialdehyde + Orthophosphate + NADP+ <=> N-Acetyl-L-glutamate 5-phosphate + NADPH + H+ (R03443, EC 1.2.1.38). Catalysed by N-acetyl-gamma-glutamyl-phosphate reductase: argC (KLP28_17085).
4. N-Acetyl-L-glutamate 5-semialdehyde <=> N-Acetylornithine. N-Acetylornithine + 2-Oxoglutarate <=> N-Acetyl-L-glutamate 5-semialdehyde + L-Glutamate (R02283, EC 2.6.1.11). Catalysed by acetylornithine/N-succinyldiaminopimelate aminotransferase: KLP28_17065.
5. N-Acetylornithine <=> L-Ornithine. N-Acetylornithine + H2O <=> Acetate + L-Ornithine (R00669, EC 3.5.1.16). Catalysed by acetylornithine deacetylase: KLP28_10670. Alternatively: N-Acetylornithine + L-Glutamate <=> L-Ornithine + N-Acetyl-L-glutamate (R02282, EC 2.3.1.35). Catalysed by glutamate N-acetyltransferase / amino-acid N-acetyltransferase: argJ.

## Reaction sequence 17
1. L-Aspartate <=> 4-Phospho-L-aspartate. Reaction R00480 (KLP28_08370), as in step 1 of reaction sequence 9.
2. 4-Phospho-L-aspartate <=> L-Aspartate 4-semialdehyde. Reaction R02291 (KLP28_08375), as in step 2 of reaction sequence 9.
3. L-Aspartate 4-semialdehyde <=> L-Homoserine. L-Homoserine + NAD+ <=> L-Aspartate 4-semialdehyde + NADH + H+ (R01773, EC 1.1.1.3). Catalysed by homoserine dehydrogenase: KLP28_14625. Alternatively: L-Homoserine + NADP+ <=> L-Aspartate 4-semialdehyde + NADPH + H+ (R01775, EC 1.1.1.3). Catalysed by homoserine dehydrogenase: KLP28_14625.
4. L-Homoserine <=> O-Phospho-L-homoserine. ATP + L-Homoserine <=> ADP + O-Phospho-L-homoserine (R01771, EC 2.7.1.39). Catalysed by homoserine kinase: KLP28_14635.
5. O-Phospho-L-homoserine <=> L-Threonine. O-Phospho-L-homoserine + H2O <=> L-Threonine + Orthophosphate (R01466, EC 4.2.3.1). Catalysed by threonine synthase: KLP28_10730, KLP28_14630.

## Reaction sequence 18 (genes listed for only part of it)
1. Geranylgeranyl diphosphate <=> Prephytoene diphosphate. 2 Geranylgeranyl diphosphate <=> Diphosphate + Prephytoene diphosphate (R02065, EC 2.5.1.32). Catalysed by 15-cis-phytoene synthase: idi (KLP28_13275).
2. Prephytoene diphosphate <=> 15-cis-Phytoene. Prephytoene diphosphate <=> Diphosphate + 15-cis-Phytoene (R04218, EC 2.5.1.32). Catalysed by 15-cis-phytoene synthase: idi.
3. 15-cis-Phytoene <=> 15,9'-dicis-Phytofluene. Reaction R09653. No gene is listed for this step.
4. 15,9'-dicis-Phytofluene <=> 9,15,9'-tricis-zeta-Carotene. Reaction R09654. No gene is listed for this step.
5. 9,15,9'-tricis-zeta-Carotene <=> 9,9'-dicis-zeta-Carotene. Reaction R09655. No gene is listed for this step.
6. 9,9'-dicis-zeta-Carotene <=> 7,9,9'-tricis-Neurosporene. Reaction R09656. No gene is listed for this step.
7. 7,9,9'-tricis-Neurosporene <=> 7,9,7',9'-tetracis-Lycopene. Reaction R09658. No gene is listed for this step.
8. 7,9,7',9'-tetracis-Lycopene <=> Lycopene. Reaction R07512. No gene is listed for this step.
9. From the product of step 2: 15-cis-Phytoene <=> all-trans-Phytofluene. 15-cis-Phytoene + Acceptor <=> all-trans-Phytofluene + Reduced acceptor (R09692, EC 1.3.99.28, 1.3.99.29, 1.3.99.31). Catalysed by phytoene desaturase: crtI (KLP28_13270).
10. all-trans-Phytofluene <=> all-trans-zeta-Carotene. all-trans-Phytofluene + Acceptor <=> all-trans-zeta-Carotene + Reduced acceptor (R04787, EC 1.3.99.28, 1.3.99.29, 1.3.99.31). Catalysed by phytoene desaturase: crtI.
11. all-trans-zeta-Carotene <=> all-trans-Neurosporene. all-trans-zeta-Carotene + Reduced acceptor + Oxygen <=> all-trans-Neurosporene + 2 H2O + Acceptor (R04798, EC 1.3.99.26, 1.3.99.28, 1.3.99.31). Catalysed by phytoene desaturase: crtI.
12. all-trans-Neurosporene <=> Lycopene. all-trans-Neurosporene + Reduced acceptor + Oxygen <=> Lycopene + Acceptor + 2 H2O (R04800, EC 1.3.99.26, 1.3.99.31). Catalysed by phytoene desaturase: crtI.

## Reaction sequence 19
1. UDP <=> dUDP. Reaction R02018 (KLP28_00005, KLP28_15400, KLP28_17250), as in step 7 of reaction sequence 13.
2. dUDP <=> dUTP. Reaction R02331 (ndk), as in step 8 of reaction sequence 13.
3. dUTP <=> dUMP. dUTP + H2O <=> dUMP + Diphosphate (R02100, EC 3.6.1.23). Catalysed by dUTP diphosphatase: dut (KLP28_15130).
4. dUMP <=> dTMP. dUMP + 5,10-Methylenetetrahydrofolate <=> Dihydrofolate + dTMP (R02101, EC 2.1.1.45). Catalysed by thymidylate synthase: KLP28_00775.
5. dTMP <=> dTDP. ATP + dTMP <=> ADP + dTDP (R02094, EC 2.7.4.9). Catalysed by dTMP kinase: tmk (KLP28_08750).
6. dTDP <=> dTTP. ATP + dTDP <=> ADP + dTTP (R02093, EC 2.7.4.6). Catalysed by nucleoside-diphosphate kinase: ndk.

## Reaction sequence 20
1. IMP <=> Xanthosine 5'-phosphate. IMP + NAD+ + H2O <=> Xanthosine 5'-phosphate + NADH + H+ (R01130, EC 1.1.1.205). Catalysed by IMP dehydrogenase: KLP28_04835, guaB (KLP28_04855).
2. Xanthosine 5'-phosphate <=> GMP. ATP + Xanthosine 5'-phosphate + Ammonia <=> AMP + Diphosphate + GMP (R01230, EC 6.3.5.2). Catalysed by GMP synthase (glutamine-hydrolysing): guaA (KLP28_04815). Alternatively: ATP + Xanthosine 5'-phosphate + L-Glutamine + H2O <=> AMP + Diphosphate + GMP + L-Glutamate (R01231, EC 6.3.5.2). Catalysed by GMP synthase (glutamine-hydrolysing): guaA.
3. GMP <=> GDP. ATP + GMP <=> ADP + GDP (R00332, EC 2.7.4.8). Catalysed by guanylate kinase: gmk (KLP28_00075).
4. GDP <=> GTP. ATP + GDP <=> ADP + GTP (R00330, EC 2.7.4.6). Catalysed by nucleoside-diphosphate kinase: ndk.

## Reaction sequence 21
1. UMP <=> UDP. ATP + UMP <=> ADP + UDP (R00158, EC 2.7.4.22). Catalysed by uridylate kinase: pyrH (KLP28_01035).
2. UDP <=> UTP. ATP + UDP <=> ADP + UTP (R00156, EC 2.7.4.6). Catalysed by nucleoside-diphosphate kinase: ndk.
3. UTP <=> CTP. ATP + UTP + Ammonia <=> ADP + Orthophosphate + CTP (R00571, EC 6.3.4.2). Catalysed by CTP synthase: KLP28_16935. Alternatively: ATP + UTP + L-Glutamine + H2O <=> ADP + Orthophosphate + CTP + L-Glutamate (R00573, EC 6.3.4.2). Catalysed by CTP synthase: KLP28_16935.
4. CTP <=> CDP. ATP + CDP <=> ADP + CTP (R00570, EC 2.7.4.6). Catalysed by nucleoside-diphosphate kinase: ndk.

## Reaction sequence 22
1. L-Aspartate <=> Iminoaspartate. L-Aspartate + Oxygen <=> Iminoaspartate + Hydrogen peroxide (R00481, EC 1.4.3.16). Catalysed by L-aspartate oxidase: KLP28_05205.
2. Iminoaspartate <=> Quinolinate. Quinolinate + 2 H2O + Orthophosphate <=> Iminoaspartate + Glycerone phosphate (R04292, EC 2.5.1.72). Catalysed by quinolinate synthase: nadA (KLP28_02650).
3. Quinolinate <=> Nicotinate D-ribonucleotide. Nicotinate D-ribonucleotide + Diphosphate + CO2 <=> Quinolinate + 5-Phospho-alpha-D-ribose 1-diphosphate (R03348, EC 2.4.2.19). Catalysed by nicotinate-nucleotide pyrophosphorylase (carboxylating): nadC (KLP28_05200).
4. Nicotinate D-ribonucleotide <=> Deamino-NAD+. ATP + Nicotinate D-ribonucleotide <=> Diphosphate + Deamino-NAD+ (R03005, EC 2.7.7.18). Catalysed by nicotinate-nucleotide adenylyltransferase: nadD (KLP28_03745).
5. Deamino-NAD+ <=> NAD+. ATP + Deamino-NAD+ + L-Glutamine + H2O <=> AMP + Diphosphate + NAD+ + L-Glutamate (R00257, EC 6.3.5.1). Catalysed by NAD+ synthase (glutamine-hydrolysing): KLP28_03090.

## Reaction sequence 23
1. Pantothenate <=> D-4'-Phosphopantothenate. ATP + Pantothenate <=> ADP + D-4'-Phosphopantothenate (R03018, EC 2.7.1.33). Catalysed by type I pantothenate kinase: coaA (KLP28_05000).
2. D-4'-Phosphopantothenate <=> (R)-4'-Phosphopantothenoyl-L-cysteine. CTP + D-4'-Phosphopantothenate + L-Cysteine <=> CMP + Diphosphate + (R)-4'-Phosphopantothenoyl-L-cysteine (R04231, EC 6.3.2.5). Catalysed by phosphopantothenoylcysteine decarboxylase / phosphopantothenate---cysteine ligase: coaBC (KLP28_00065).
3. (R)-4'-Phosphopantothenoyl-L-cysteine <=> Pantetheine 4'-phosphate. (R)-4'-Phosphopantothenoyl-L-cysteine <=> Pantetheine 4'-phosphate + CO2 (R03269, EC 4.1.1.36). Catalysed by phosphopantothenoylcysteine decarboxylase / phosphopantothenate---cysteine ligase: coaBC.
4. Pantetheine 4'-phosphate <=> Dephospho-CoA. ATP + Pantetheine 4'-phosphate <=> Diphosphate + Dephospho-CoA (R03035, EC 2.7.7.3). Catalysed by pantetheine-phosphate adenylyltransferase: coaD (KLP28_01210).
5. Dephospho-CoA <=> CoA. ATP + Dephospho-CoA <=> ADP + CoA (R00130, EC 2.7.1.24). Catalysed by dephospho-CoA kinase: coaE (KLP28_01820).

## Reaction sequence 24
1. IMP <=> N6-(1,2-Dicarboxyethyl)-AMP. GTP + IMP + L-Aspartate <=> GDP + Orthophosphate + N6-(1,2-Dicarboxyethyl)-AMP (R01135, EC 6.3.4.4). Catalysed by adenylosuccinate synthase: KLP28_05505.
2. N6-(1,2-Dicarboxyethyl)-AMP <=> AMP. N6-(1,2-Dicarboxyethyl)-AMP <=> Fumarate + AMP (R01083, EC 4.3.2.2). Catalysed by adenylosuccinate lyase: KLP28_05495.
3. AMP <=> ADP. ATP + AMP <=> 2 ADP (R00127, EC 2.7.4.3). Catalysed by adenylate kinase: KLP28_09210.
4. ADP <=> ATP. ATP + NDP <=> ADP + Nucleoside triphosphate (R00331, EC 2.7.4.6). Catalysed by nucleoside-diphosphate kinase: ndk.

## Reaction sequence 25
1. Glycine + Lipoylprotein <=> [Protein]-S8-aminomethyldihydrolipoyllysine + CO2 (R03425, EC 1.4.4.2). Catalysed by glycine cleavage system P protein (glycine dehydrogenase): gcvP (KLP28_16610).
2. [Protein]-S8-aminomethyldihydrolipoyllysine + Tetrahydrofolate <=> Dihydrolipoylprotein + 5,10-Methylenetetrahydrofolate + Ammonia (R04125, EC 2.1.2.10). Catalysed by glycine cleavage system T protein (aminomethyltransferase): gcvT (KLP28_02690).
3. Dihydrolipoylprotein <=> Lipoylprotein. Dihydrolipoylprotein + NAD+ <=> Lipoylprotein + NADH + H+ (R03815, EC 1.8.1.4). Catalysed by dihydrolipoyl dehydrogenase: lpdA.
4. From the substrate of step 2: Glycine + Tetrahydrofolate <=> Ammonia + 5,10-Methylenetetrahydrofolate. Glycine + Tetrahydrofolate + NAD+ <=> 5,10-Methylenetetrahydrofolate + Ammonia + CO2 + NADH + H+ (R01221, EC 1.4.1.27). Catalysed by glycine cleavage system P protein (glycine dehydrogenase): gcvP; dihydrolipoyl dehydrogenase: lpdA; glycine cleavage system T protein (aminomethyltransferase): gcvT; glycine cleavage system H protein: gcvH (KLP28_16635).

## Reaction sequence 26
1. 3-Methyl-2-oxobutanoic acid + Acetyl-CoA <=> alpha-Isopropylmalate. alpha-Isopropylmalate + CoA <=> Acetyl-CoA + 3-Methyl-2-oxobutanoic acid + H2O (R01213, EC 2.3.3.13). Catalysed by 2-isopropylmalate synthase: cimA (KLP28_01435), leuA (KLP28_03455).
2. alpha-Isopropylmalate => (2R,3S)-3-Isopropylmalate. alpha-Isopropylmalate <=> 2-Isopropylmaleate + H2O (R03968, EC 4.2.1.33). Catalysed by 3-isopropylmalate/(R)-2-methylmalate dehydratase large subunit: leuC (KLP28_01285); 3-isopropylmalate/(R)-2-methylmalate dehydratase small subunit: leuD (KLP28_01280). Then: (2R,3S)-3-Isopropylmalate <=> 2-Isopropylmaleate + H2O (R04001, EC 4.2.1.33). Catalysed by 3-isopropylmalate/(R)-2-methylmalate dehydratase large subunit: leuC; 3-isopropylmalate/(R)-2-methylmalate dehydratase small subunit: leuD.
3. (2R,3S)-3-Isopropylmalate <=> 4-Methyl-2-oxopentanoate. (2R,3S)-3-Isopropylmalate + NAD+ <=> (2S)-2-Isopropyl-3-oxosuccinate + NADH + H+ (R04426, EC 1.1.1.85). Catalysed by 3-isopropylmalate dehydrogenase: KLP28_01450. Then: 4-Methyl-2-oxopentanoate + CO2 <=> (2S)-2-Isopropyl-3-oxosuccinate (R01652). Non-enzymatic.

## Reaction sequence 27
1. Octanoyl-[acp] <=> [Lipoyl-carrier protein E2]-N6-octanoyl-L-lysine. Octanoyl-[acp] + Lipoyl-carrier protein E2 <=> [Lipoyl-carrier protein E2]-N6-octanoyl-L-lysine + Acyl-carrier protein (R12427, EC 2.3.1.181). Catalysed by lipoyl(octanoyl) transferase: lipB (KLP28_02735).
2. [Lipoyl-carrier protein E2]-N6-octanoyl-L-lysine <=> Enzyme N6-(dihydrolipoyl)lysine. [Lipoyl-carrier protein E2]-N6-octanoyl-L-lysine + [Fe-S] cluster scaffold protein carrying a [4Fe-4S]2+ cluster + 2 S-Adenosyl-L-methionine + 2 Reduced [2Fe-2S] ferredoxin + 8 H+ <=> Enzyme N6-(dihydrolipoyl)lysine + [Fe-S] cluster scaffold protein + 2 Hydrogen sulfide + 4 Fe2+ + 2 L-Methionine + 2 5'-Deoxyadenosine + 2 Oxidized [2Fe-2S] ferredoxin (R12423, EC 2.8.1.8). Catalysed by lipoyl synthase: lipA (KLP28_02760).
3. From the substrate of step 1: Octanoyl-[acp] <=> [Glycine cleavage system H]-N6-octanoyl-L-lysine. Octanoyl-[acp] + Glycine cleavage system H <=> [Glycine cleavage system H]-N6-octanoyl-L-lysine + Acyl-carrier protein (R12428, EC 2.3.1.181). Catalysed by lipoyl(octanoyl) transferase: lipB.
4. [Glycine cleavage system H]-N6-octanoyl-L-lysine <=> Dihydrolipoylprotein. [Glycine cleavage system H]-N6-octanoyl-L-lysine + [Fe-S] cluster scaffold protein carrying a [4Fe-4S]2+ cluster + 2 S-Adenosyl-L-methionine + 2 Reduced [2Fe-2S] ferredoxin + 8 H+ <=> Dihydrolipoylprotein + [Fe-S] cluster scaffold protein + 2 Hydrogen sulfide + 4 Fe2+ + 2 L-Methionine + 2 5'-Deoxyadenosine + 2 Oxidized [2Fe-2S] ferredoxin (R12424, EC 2.8.1.8). Catalysed by lipoyl synthase: lipA.

## Reaction sequence 28
1. L-Ornithine <=> L-Glutamate 5-semialdehyde. L-Ornithine + 2-Oxoglutarate <=> L-Glutamate 5-semialdehyde + L-Glutamate (R00667, EC 2.6.1.13). Catalysed by ornithine--oxo-acid transaminase: rocD (KLP28_04335).
2. L-Glutamate 5-semialdehyde <=> (S)-1-Pyrroline-5-carboxylate. L-Glutamate 5-semialdehyde <=> (S)-1-Pyrroline-5-carboxylate + H2O (R03314). Non-enzymatic.
3. (S)-1-Pyrroline-5-carboxylate <=> L-Proline. L-Proline + NAD+ <=> (S)-1-Pyrroline-5-carboxylate + NADH + H+ (R01248, EC 1.5.1.2). Catalysed by pyrroline-5-carboxylate reductase: proC (KLP28_05125). Alternatively: L-Proline + NADP+ <=> (S)-1-Pyrroline-5-carboxylate + NADPH + H+ (R01251, EC 1.5.1.2). Catalysed by pyrroline-5-carboxylate reductase: proC.
4. L-Proline <=> (S)-1-Pyrroline-5-carboxylate. L-Proline + Quinone <=> (S)-1-Pyrroline-5-carboxylate + Hydroquinone (R01253, EC 1.5.5.2). Catalysed by proline dehydrogenase: KLP28_05130.

## Reaction sequence 29
1. 5-(2-Hydroxyethyl)-4-methylthiazole <=> 4-Methyl-5-(2-phosphooxyethyl)thiazole. ATP + 5-(2-Hydroxyethyl)-4-methylthiazole <=> ADP + 4-Methyl-5-(2-phosphooxyethyl)thiazole (R04448, EC 2.7.1.50). Catalysed by hydroxyethylthiazole kinase: thiM (KLP28_16420).
2. New starting compound: 4-Amino-5-hydroxymethyl-2-methylpyrimidine <=> 4-Amino-2-methyl-5-(phosphooxymethyl)pyrimidine. ATP + 4-Amino-5-hydroxymethyl-2-methylpyrimidine <=> ADP + 4-Amino-2-methyl-5-(phosphooxymethyl)pyrimidine (R03471, EC 2.7.1.49). Catalysed by hydroxymethylpyrimidine/phosphomethylpyrimidine kinase: thiD (KLP28_16410).
3. 4-Amino-2-methyl-5-(phosphooxymethyl)pyrimidine <=> 4-Amino-5-hydroxymethyl-2-methylpyrimidine diphosphate. ATP + 4-Amino-2-methyl-5-(phosphooxymethyl)pyrimidine <=> ADP + 4-Amino-5-hydroxymethyl-2-methylpyrimidine diphosphate (R04509, EC 2.7.4.7). Catalysed by hydroxymethylpyrimidine/phosphomethylpyrimidine kinase: thiD.
4. 4-Amino-5-hydroxymethyl-2-methylpyrimidine diphosphate + 4-Methyl-5-(2-phosphooxyethyl)thiazole <=> Thiamin monophosphate. 4-Amino-5-hydroxymethyl-2-methylpyrimidine diphosphate + 4-Methyl-5-(2-phosphooxyethyl)thiazole <=> Diphosphate + Thiamin monophosphate (R03223, EC 2.5.1.3). Catalysed by thiamine-phosphate pyrophosphorylase: thiE (KLP28_16415).

## Reaction sequence 30
1. 3-Phospho-D-glycerate <=> 3-Phosphonooxypyruvate. 3-Phospho-D-glycerate + NAD+ <=> 3-Phosphonooxypyruvate + NADH + H+ (R01513, EC 1.1.1.95). Catalysed by D-3-phosphoglycerate dehydrogenase / 2-oxoglutarate reductase: serA (KLP28_14195).
2. 3-Phosphonooxypyruvate <=> O-Phospho-L-serine. O-Phospho-L-serine + 2-Oxoglutarate <=> 3-Phosphonooxypyruvate + L-Glutamate (R04173, EC 2.6.1.52). Catalysed by phosphoserine aminotransferase: KLP28_10940.
3. O-Phospho-L-serine <=> L-Serine. O-Phospho-L-serine + H2O <=> L-Serine + Orthophosphate (R00582, EC 3.1.3.3). Catalysed by phosphoserine phosphatase: serB (KLP28_15910).

## Reaction sequence 31
1. L-Glutamate <=> L-Glutamyl 5-phosphate. ATP + L-Glutamate <=> ADP + L-Glutamyl 5-phosphate (R00239, EC 2.7.2.11). Catalysed by glutamate 5-kinase: KLP28_03770.
2. L-Glutamyl 5-phosphate <=> L-Glutamate 5-semialdehyde. L-Glutamate 5-semialdehyde + Orthophosphate + NADP+ <=> L-Glutamyl 5-phosphate + NADPH + H+ (R03313, EC 1.2.1.41). Catalysed by glutamate-5-semialdehyde dehydrogenase: KLP28_03760.
3. L-Glutamate 5-semialdehyde <=> (S)-1-Pyrroline-5-carboxylate. L-Glutamate 5-semialdehyde <=> (S)-1-Pyrroline-5-carboxylate + H2O (R03314). Non-enzymatic.
4. (S)-1-Pyrroline-5-carboxylate <=> L-Proline. Reaction R01251 (proC), as in step 3 of reaction sequence 28.

## Reaction sequence 32
1. alpha-D-Glucose <=> alpha-D-Glucose 6-phosphate. Reaction R01786 (KLP28_02430, KLP28_02445), as in step 1 of reaction sequence 8.
2. alpha-D-Glucose 6-phosphate <=> D-Glucose 1-phosphate. D-Glucose 1-phosphate <=> alpha-D-Glucose 6-phosphate (R00959, EC 5.4.2.2). Catalysed by phosphoglucomutase: pgm (KLP28_15695).
3. D-Glucose 1-phosphate <=> UDP-glucose. UTP + D-Glucose 1-phosphate <=> Diphosphate + UDP-glucose (R00289, EC 2.7.7.9). Catalysed by UTP--glucose-1-phosphate uridylyltransferase: KLP28_11100.

## Reaction sequence 33
1. Pyruvate + Thiamin diphosphate => 2-(alpha-Hydroxyethyl)thiamine diphosphate. Pyruvate + Thiamin diphosphate <=> 2-(alpha-Hydroxyethyl)thiamine diphosphate + CO2 (R00014, EC 1.2.4.1, 2.2.1.6). Catalysed by pyruvate dehydrogenase E1 component: aceE (KLP28_03205); acetolactate synthase I/II/III large subunit: KLP28_01520; acetolactate synthase I/III small subunit: ilvN.
2. 2-(alpha-Hydroxyethyl)thiamine diphosphate + Enzyme N6-(lipoyl)lysine <=> [Dihydrolipoyllysine-residue acetyltransferase] S-acetyldihydrolipoyllysine + Thiamin diphosphate (R03270, EC 1.2.4.1). Catalysed by pyruvate dehydrogenase E1 component: aceE.
3. [Dihydrolipoyllysine-residue acetyltransferase] S-acetyldihydrolipoyllysine => Acetyl-CoA + Enzyme N6-(dihydrolipoyl)lysine. Acetyl-CoA + Enzyme N6-(dihydrolipoyl)lysine <=> CoA + [Dihydrolipoyllysine-residue acetyltransferase] S-acetyldihydrolipoyllysine (R02569, EC 2.3.1.12). Catalysed by pyruvate dehydrogenase E2 component (dihydrolipoyllysine-residue acetyltransferase): sucB (KLP28_02705).
Alternative to steps 1-3: Pyruvate <=> Acetyl-CoA. Pyruvate + CoA + NAD+ <=> Acetyl-CoA + CO2 + NADH + H+ (R00209, EC 1.2.1.104). Catalysed by pyruvate dehydrogenase E1 component: aceE; dihydrolipoyl dehydrogenase: lpdA; pyruvate dehydrogenase E2 component (dihydrolipoyllysine-residue acetyltransferase): sucB. Alternatively: 2 Reduced ferredoxin + Acetyl-CoA + CO2 + 2 H+ <=> 2 Oxidized ferredoxin + Pyruvate + CoA (R01196, EC 1.2.7.11). Catalysed by 2-oxoglutarate/2-oxoacid ferredoxin oxidoreductase subunit alpha: KLP28_04485; 2-oxoglutarate/2-oxoacid ferredoxin oxidoreductase subunit beta: KLP28_04490.
4. Enzyme N6-(dihydrolipoyl)lysine <=> Enzyme N6-(lipoyl)lysine. Reaction R07618 (lpdA), as in step 6 of reaction sequence 2.

## Reaction sequence 34
1. Carbamoyl phosphate + L-Ornithine <=> L-Citrulline. Carbamoyl phosphate + L-Ornithine <=> Orthophosphate + L-Citrulline (R01398, EC 2.1.3.3). Catalysed by ornithine carbamoyltransferase: argF (KLP28_17060).
2. L-Citrulline + L-Aspartate <=> N-(L-Arginino)succinate. ATP + L-Citrulline + L-Aspartate <=> AMP + Diphosphate + N-(L-Arginino)succinate (R01954, EC 6.3.4.5). Catalysed by argininosuccinate synthase: argG (KLP28_17050).
3. N-(L-Arginino)succinate <=> L-Arginine + Fumarate. N-(L-Arginino)succinate <=> Fumarate + L-Arginine (R01086, EC 4.3.2.1). Catalysed by argininosuccinate lyase: argH (KLP28_17020).

## Reaction sequence 35
1. D-Fructose 6-phosphate <=> D-Mannose 6-phosphate. D-Mannose 6-phosphate <=> D-Fructose 6-phosphate (R00772, EC 5.3.1.8). Catalysed by mannose-6-phosphate isomerase: KLP28_09535.
2. D-Mannose 6-phosphate <=> D-Mannose 1-phosphate (R01818, EC 5.4.2.8). Catalysed by phosphomannomutase: KLP28_10210, KLP28_10530.
3. D-Mannose 1-phosphate <=> GDP-mannose. GTP + D-Mannose 1-phosphate <=> Diphosphate + GDP-mannose (R00885, EC 2.7.7.13). Catalysed by mannose-1-phosphate guanylyltransferase: KLP28_10495.

## Reaction sequence 36
1. UDP-glucose <=> UDP-alpha-D-galactose (R00291, EC 5.1.3.2). Catalysed by UDP-glucose 4-epimerase: galE (KLP28_03685), KLP28_05105.
2. UDP-alpha-D-galactose <=> UDP-alpha-D-galactofuranose (R00505, EC 5.4.99.9). Catalysed by UDP-galactopyranose mutase: glf (KLP28_10465).

## Reaction sequence 37 (genes listed for only part of it)
1. Palmitoyl-CoA <=> trans-Hexadec-2-enoyl-CoA. Palmitoyl-CoA + FAD <=> trans-Hexadec-2-enoyl-CoA + FADH2 (R01279, EC 1.3.3.6, 1.3.8.7). Catalysed by acyl-CoA oxidase: KLP28_08920; acyl-CoA dehydrogenase: KLP28_01330, KLP28_06055, KLP28_15975.
2. trans-Hexadec-2-enoyl-CoA <=> (S)-3-Hydroxyhexadecanoyl-CoA. (S)-3-Hydroxyhexadecanoyl-CoA <=> trans-Hexadec-2-enoyl-CoA + H2O (R04738, EC 4.2.1.17). Catalysed by 3-hydroxyacyl-CoA dehydrogenase / enoyl-CoA hydratase / 3-hydroxybutyryl-CoA epimerase: KLP28_06190.
3. (S)-3-Hydroxyhexadecanoyl-CoA <=> 3-Oxopalmitoyl-CoA. (S)-3-Hydroxyhexadecanoyl-CoA + NAD+ <=> 3-Oxopalmitoyl-CoA + NADH + H+ (R04737, EC 1.1.1.35). Catalysed by 3-hydroxyacyl-CoA dehydrogenase / enoyl-CoA hydratase / 3-hydroxybutyryl-CoA epimerase: KLP28_06190.
4. 3-Oxopalmitoyl-CoA <=> Tetradecanoyl-CoA + Acetyl-CoA. Reaction R03991. No gene is listed for this step.
5. Tetradecanoyl-CoA <=> trans-Tetradec-2-enoyl-CoA. Tetradecanoyl-CoA + FAD <=> trans-Tetradec-2-enoyl-CoA + FADH2 (R03990, EC 1.3.3.6, 1.3.8.7). Catalysed by acyl-CoA oxidase: KLP28_08920; acyl-CoA dehydrogenase: KLP28_01330, KLP28_06055, KLP28_15975.
6. trans-Tetradec-2-enoyl-CoA <=> (S)-3-Hydroxytetradecanoyl-CoA. (S)-3-Hydroxytetradecanoyl-CoA <=> trans-Tetradec-2-enoyl-CoA + H2O (R04740, EC 4.2.1.17). Catalysed by 3-hydroxyacyl-CoA dehydrogenase / enoyl-CoA hydratase / 3-hydroxybutyryl-CoA epimerase: KLP28_06190.
7. (S)-3-Hydroxytetradecanoyl-CoA <=> 3-Oxotetradecanoyl-CoA. (S)-3-Hydroxytetradecanoyl-CoA + NAD+ <=> 3-Oxotetradecanoyl-CoA + NADH (R04739, EC 1.1.1.35). Catalysed by 3-hydroxyacyl-CoA dehydrogenase / enoyl-CoA hydratase / 3-hydroxybutyryl-CoA epimerase: KLP28_06190.
8. 3-Oxotetradecanoyl-CoA <=> Lauroyl-CoA + Acetyl-CoA. Reaction R03858. No gene is listed for this step.
9. Lauroyl-CoA <=> 2-trans-Dodecenoyl-CoA. Lauroyl-CoA + FAD <=> 2-trans-Dodecenoyl-CoA + FADH2 (R03857, EC 1.3.3.6, 1.3.8.7). Catalysed by acyl-CoA oxidase: KLP28_08920; acyl-CoA dehydrogenase: KLP28_01330, KLP28_06055, KLP28_15975.

This pathway is Metabolic pathways - Nocardioidaceae bacterium TYQ2.
KEGG pathway nbt01100
